Cardiolipin Biosynthesis CL(20:3(11Z,14Z,17Z)/20:5(5Z,8Z,11Z,14Z,17Z)/20:4(5Z,8Z,11Z,14Z)/16:1(9Z)) (SMP0251820)

Organism: Homo sapiens
Category: Metabolite Pathway / Metabolic

Description:
Cardiolipin (CL) is an important component of the inner mitochondrial membrane where it constitutes about 20% of the total lipid composition. It is essential for the optimal function of numerous enzymes that are involved in mitochondrial energy metabolism (Wikipedia). Cardiolipin biosynthesis occurs mainly in the mitochondria, but there also exists an alternative synthesis route for CDP-diacylglycerol that takes place in the endoplasmic reticulum. This second route may supplement this pathway. All membrane-localized enzymes are coloured dark green in the image. First, dihydroxyacetone phosphate (or glycerone phosphate) from glycolysis is used by the cytosolic enzyme glycerol-3-phosphate dehydrogenase [NAD(+)] to synthesize sn-glycerol 3-phosphate. Second, the mitochondrial outer membrane enzyme glycerol-3-phosphate acyltransferase esterifies an acyl-group to the sn-1 position of sn-glycerol 3-phosphate to form 1-acyl-sn-glycerol 3-phosphate (lysophosphatidic acid or LPA). Third, the enzyme 1-acyl-sn-glycerol-3-phosphate acyltransferase converts LPA into phosphatidic acid (PA or 1,2-diacyl-sn-glycerol 3-phosphate) by esterifying an acyl-group to the sn-2 position of the glycerol backbone. PA is then transferred to the inner mitochondrial membrane to continue cardiolipin synthesis. Fourth, magnesium-dependent phosphatidate cytidylyltransferase catalyzes the conversion of PA into CDP-diacylglycerol. Fifth, CDP-diacylglycerol--glycerol-3-phosphate 3-phosphatidyltransferase synthesizes phosphatidylglycerophosphate (PGP). Sixth, phosphatidylglycerophosphatase and protein-tyrosine phosphatase dephosphorylates PGP to form phosphatidylglycerol (PG). Last, cardiolipin synthase catalyzes the synthesis of cardiolipin by transferring a phosphatidyl group from a second CDP-diacylglycerol to PG. It requires a divalent metal cation cofactor.

Reactions among these elements:
1. Dihydroxyacetone phosphate + NADH => Glycerol 3-phosphate + NAD; enzyme: Glycerol-3-phosphate dehydrogenase [NAD(+)], cytoplasmic (GPD1)

Proteins:
Glycerol-3-phosphate dehydrogenase [NAD(+)], cytoplasmic (GPD1, P21695); 1-Acyl-sn-glycerol-3-phosphate acyltransferase epsilon (AGPAT5, Q9NUQ2); Phosphatidate cytidylyltransferase 2 (CDS2, O95674); CDP-diacylglycerol--glycerol-3-phosphate 3-phosphatidyltransferase, mitochondrial (PGS1, Q32NB8); Phosphatidylglycerophosphatase and protein-tyrosine phosphatase 1 (PTPMT1, Q8WUK0); Cardiolipin synthase (CRLS1, Q9UJA2); Glycerol-3-phosphate acyltransferase

Genes in the diagram:
GPAM

Metabolites:
CDP-DG(20:4(5Z,8Z,11Z,14Z)/16:1(9Z)); Coenzyme A; Cytidine monophosphate; Cytidine triphosphate; Dihydroxyacetone phosphate; Eicosapentaenoyl-CoA; Eicosatrienoyl-CoA; Glycerol 3-phosphate; Hydrogen Ion; NAD; NADH; PG(16:0/16:0); Phosphate; Pyrophosphate; Water

References:
PMID 16678169, PMID 21173190, PMID 22409430, PMID 16460752, PMID 24549054, PMID 7772607, PMID 14702039, PMID 17974005